# Metabolic pathways - Chlamydia trachomatis L3/404/LN (part 2 of 3)
KEGG pathway ctrn01100
Organism: Chlamydia trachomatis L3/404/LN (Prokaryotes > Bacteria > Chlamydiota > Chlamydia)
Projected from a reference pathway through KEGG orthologs, so not all of it need apply to this organism.

[Riboflavin biosynthesis, plants and bacteria, GTP => riboflavin/FMN/FAD (module M00125, partly present)]
Step 2: 2,5-Diamino-6-(5-phospho-D-ribosylamino)pyrimidin-4(3H)-one <=> 5-Amino-6-(5'-phosphoribosylamino)uracil. 2,5-Diamino-6-(5-phospho-D-ribosylamino)pyrimidin-4(3H)-one + H2O <=> 5-Amino-6-(5'-phosphoribosylamino)uracil + Ammonia (R03459, EC 3.5.4.26). Catalysed by diaminohydroxyphosphoribosylaminopyrimidine deaminase / 5-amino-6-(5-phosphoribosylamino)uracil reductase: L3404_00770.
Step 3: 5-Amino-6-(5'-phosphoribosylamino)uracil <=> 5-Amino-6-(5'-phospho-D-ribitylamino)uracil. 5-Amino-6-(5'-phospho-D-ribitylamino)uracil + NADP+ <=> 5-Amino-6-(5'-phosphoribosylamino)uracil + NADPH + H+ (R03458, EC 1.1.1.193). Catalysed by diaminohydroxyphosphoribosylaminopyrimidine deaminase / 5-amino-6-(5-phosphoribosylamino)uracil reductase: L3404_00770.
Step 4: 5-Amino-6-(5'-phospho-D-ribitylamino)uracil <=> 5-Amino-6-(1-D-ribitylamino)uracil. Reaction R07280. No gene is listed for this step.
Step 5: New starting compound: D-Ribulose 5-phosphate <=> L-3,4-Dihydroxybutan-2-one 4-phosphate. D-Ribulose 5-phosphate <=> L-3,4-Dihydroxybutan-2-one 4-phosphate + Formate (R07281, EC 4.1.99.12). Catalysed by 3,4-dihydroxy 2-butanone 4-phosphate synthase / GTP cyclohydrolase II: L3404_00771.
Step 6: 5-Amino-6-(1-D-ribitylamino)uracil + L-3,4-Dihydroxybutan-2-one 4-phosphate <=> 6,7-Dimethyl-8-(D-ribityl)lumazine. 5-Amino-6-(1-D-ribitylamino)uracil + L-3,4-Dihydroxybutan-2-one 4-phosphate <=> 6,7-Dimethyl-8-(D-ribityl)lumazine + 2 H2O + Orthophosphate (R04457, EC 2.5.1.78). Catalysed by 6,7-dimethyl-8-ribityllumazine synthase: L3404_00772.
Step 7: 6,7-Dimethyl-8-(D-ribityl)lumazine <=> Riboflavin. 2 6,7-Dimethyl-8-(D-ribityl)lumazine <=> Riboflavin + 5-Amino-6-(1-D-ribitylamino)uracil (R00066, EC 2.5.1.9). Catalysed by riboflavin synthase: L3404_00420.
Step 8: Riboflavin <=> FMN. ATP + Riboflavin <=> ADP + FMN (R00549, EC 2.7.1.26). Catalysed by riboflavin kinase / FMN adenylyltransferase: L3404_00094.
Step 9: FMN <=> FAD. ATP + FMN <=> Diphosphate + FAD (R00161, EC 2.7.7.2). Catalysed by riboflavin kinase / FMN adenylyltransferase: L3404_00094.

[Glycolysis (Embden-Meyerhof pathway), glucose => pyruvate (module M00001, partly present)]
Step 1: alpha-D-Glucose <=> alpha-D-Glucose 6-phosphate. Reaction R01786 or R02189 or R09085. No gene is listed for this step.
Step 2: alpha-D-Glucose 6-phosphate <=> D-Fructose 6-phosphate. Reaction R13199 (L3404_00392), as in step 9 of module M00004.
Step 3: D-Fructose 6-phosphate <=> D-Fructose 1,6-bisphosphate. ATP + D-Fructose 6-phosphate <=> ADP + D-Fructose 1,6-bisphosphate (R00756, EC 2.7.1.11). Catalysed by 6-phosphofructokinase 1: L3404_00206.
Step 4: D-Fructose 1,6-bisphosphate <=> Glycerone phosphate + D-Glyceraldehyde 3-phosphate (R01068, EC 4.1.2.13). Catalysed by fructose-bisphosphate aldolase, class I: L3404_00218.
Step 5: Glycerone phosphate <=> D-Glyceraldehyde 3-phosphate. Reaction R01015 (L3404_00338), as in step 1 of module M00002.
Step 6: D-Glyceraldehyde 3-phosphate <=> 3-Phospho-D-glyceroyl phosphate. Reaction R01061 or R01063. No gene is listed for this step.
Step 7: 3-Phospho-D-glyceroyl phosphate <=> 3-Phospho-D-glycerate. Reaction R01512 (L3404_00732), as in step 3 of module M00002.
Step 8: 3-Phospho-D-glycerate <=> 2-Phospho-D-glycerate. Reaction R01518 (L3404_00762), as in step 4 of module M00002.
Step 9: 2-Phospho-D-glycerate <=> Phosphoenolpyruvate. Reaction R00658 (L3404_00615), as in step 5 of module M00002.
Step 10: Phosphoenolpyruvate <=> Pyruvate. Reaction R00200 (L3404_00343), as in step 6 of module M00002.

[C5 isoprenoid biosynthesis, non-mevalonate pathway (module M00096, partly present)]
Step 1: D-Glyceraldehyde 3-phosphate + Pyruvate <=> 1-Deoxy-D-xylulose 5-phosphate. Pyruvate + D-Glyceraldehyde 3-phosphate <=> 1-Deoxy-D-xylulose 5-phosphate + CO2 (R05636, EC 2.2.1.7). Catalysed by 1-deoxy-D-xylulose-5-phosphate synthase: L3404_00342.
Step 2: 1-Deoxy-D-xylulose 5-phosphate <=> 2-C-Methyl-D-erythritol 4-phosphate. 2-C-Methyl-D-erythritol 4-phosphate + NADP+ <=> 1-Deoxy-D-xylulose 5-phosphate + NADPH + H+ (R05688, EC 1.1.1.267). Catalysed by 1-deoxy-D-xylulose-5-phosphate reductoisomerase: L3404_00074.
Step 3: 2-C-Methyl-D-erythritol 4-phosphate <=> 4-(Cytidine 5'-diphospho)-2-C-methyl-D-erythritol. 2-C-Methyl-D-erythritol 4-phosphate + CTP <=> 4-(Cytidine 5'-diphospho)-2-C-methyl-D-erythritol + Diphosphate (R05633, EC 2.7.7.60). Catalysed by 2-C-methyl-D-erythritol 4-phosphate cytidylyltransferase: L3404_00482.
Step 4: 4-(Cytidine 5'-diphospho)-2-C-methyl-D-erythritol <=> 2-Phospho-4-(cytidine 5'-diphospho)-2-C-methyl-D-erythritol. 4-(Cytidine 5'-diphospho)-2-C-methyl-D-erythritol + ATP <=> 2-Phospho-4-(cytidine 5'-diphospho)-2-C-methyl-D-erythritol + ADP (R05634, EC 2.7.1.148). Catalysed by 4-diphosphocytidyl-2-C-methyl-D-erythritol kinase: L3404_00852.
Step 5: 2-Phospho-4-(cytidine 5'-diphospho)-2-C-methyl-D-erythritol <=> 2-C-Methyl-D-erythritol 2,4-cyclodiphosphate. 2-Phospho-4-(cytidine 5'-diphospho)-2-C-methyl-D-erythritol <=> 2-C-Methyl-D-erythritol 2,4-cyclodiphosphate + CMP (R05637, EC 4.6.1.12). Catalysed by 2-C-methyl-D-erythritol 2,4-cyclodiphosphate synthase: L3404_00453.
Step 6: 2-C-Methyl-D-erythritol 2,4-cyclodiphosphate <=> 1-Hydroxy-2-methyl-2-butenyl 4-diphosphate. 2-C-Methyl-D-erythritol 2,4-cyclodiphosphate + 2 Reduced ferredoxin <=> 1-Hydroxy-2-methyl-2-butenyl 4-diphosphate + H2O + 2 Oxidized ferredoxin (R08689, EC 1.17.7.1). Catalysed by (E)-4-hydroxy-3-methylbut-2-enyl-diphosphate synthase: L3404_00059. Alternatively: 1-Hydroxy-2-methyl-2-butenyl 4-diphosphate + H2O + Oxidized flavodoxin <=> 2-C-Methyl-D-erythritol 2,4-cyclodiphosphate + Reduced flavodoxin (R10859, EC 1.17.7.3). Catalysed by (E)-4-hydroxy-3-methylbut-2-enyl-diphosphate synthase: L3404_00059.
Step 7: 1-Hydroxy-2-methyl-2-butenyl 4-diphosphate <=> Isopentenyl diphosphate. 1-Hydroxy-2-methyl-2-butenyl 4-diphosphate + 2 Reduced ferredoxin + 2 H+ <=> Isopentenyl diphosphate + 2 Oxidized ferredoxin + H2O (R05884, EC 1.17.7.4). Catalysed by 4-hydroxy-3-methylbut-2-en-1-yl diphosphate reductase: L3404_00915.
Step 8: Isopentenyl diphosphate <=> Dimethylallyl diphosphate. Reaction R01123. No gene is listed for this step.

[Pimeloyl-ACP biosynthesis, BioC-BioH pathway, malonyl-ACP => pimeloyl-ACP (module M00572, partly present)]
Step 1: Malonyl-[acyl-carrier protein] <=> Malonyl-[acp] methyl ester. Reaction R09543. No gene is listed for this step.
Step 2: Malonyl-[acp] methyl ester <=> 3-Ketoglutaryl-[acp] methyl ester. Malonyl-[acp] methyl ester + Malonyl-[acyl-carrier protein] <=> 3-Ketoglutaryl-[acp] methyl ester + CO2 + Acyl-carrier protein (R10115, EC 2.3.1.179). Catalysed by 3-oxoacyl-[acyl-carrier-protein] synthase II: L3404_00818.
Step 3: 3-Ketoglutaryl-[acp] methyl ester <=> 3-Hydroxyglutaryl-[acp] methyl ester. 3-Ketoglutaryl-[acp] methyl ester + NADPH + H+ <=> 3-Hydroxyglutaryl-[acp] methyl ester + NADP+ (R10116, EC 1.1.1.100). Catalysed by 3-oxoacyl-[acyl-carrier protein] reductase: L3404_00242.
Step 4: 3-Hydroxyglutaryl-[acp] methyl ester <=> Enoylglutaryl-[acp] methyl ester. 3-Hydroxyglutaryl-[acp] methyl ester <=> Enoylglutaryl-[acp] methyl ester + H2O (R10117, EC 4.2.1.59). Catalysed by 3-hydroxyacyl-[acyl-carrier-protein] dehydratase: L3404_00559.
Step 5: Enoylglutaryl-[acp] methyl ester <=> Glutaryl-[acp] methyl ester. Enoylglutaryl-[acp] methyl ester + NADPH + H+ <=> Glutaryl-[acp] methyl ester + NADP+ (R10118, EC 1.3.1.10). Catalysed by enoyl-[acyl-carrier protein] reductase I: L3404_00105.
Step 6: Glutaryl-[acp] methyl ester <=> 3-Ketopimeloyl-[acp] methyl ester. Glutaryl-[acp] methyl ester + Malonyl-[acyl-carrier protein] <=> 3-Ketopimeloyl-[acp] methyl ester + CO2 + Acyl-carrier protein (R10119, EC 2.3.1.179). Catalysed by 3-oxoacyl-[acyl-carrier-protein] synthase II: L3404_00818.
Step 7: 3-Ketopimeloyl-[acp] methyl ester <=> 3-Hydroxypimeloyl-[acp] methyl ester. 3-Ketopimeloyl-[acp] methyl ester + NADPH + H+ <=> 3-Hydroxypimeloyl-[acp] methyl ester + NADP+ (R10120, EC 1.1.1.100). Catalysed by 3-oxoacyl-[acyl-carrier protein] reductase: L3404_00242.
Step 8: 3-Hydroxypimeloyl-[acp] methyl ester <=> Enoylpimeloyl-[acp] methyl ester. 3-Hydroxypimeloyl-[acp] methyl ester <=> Enoylpimeloyl-[acp] methyl ester + H2O (R10121, EC 4.2.1.59). Catalysed by 3-hydroxyacyl-[acyl-carrier-protein] dehydratase: L3404_00559.
Step 9: Enoylpimeloyl-[acp] methyl ester <=> Pimeloyl-[acyl-carrier protein] methyl ester. Enoylpimeloyl-[acp] methyl ester + NADPH + H+ <=> Pimeloyl-[acyl-carrier protein] methyl ester + NADP+ (R10122, EC 1.3.1.10). Catalysed by enoyl-[acyl-carrier protein] reductase I: L3404_00105.
Step 10: Pimeloyl-[acyl-carrier protein] methyl ester <=> Pimeloyl-[acyl-carrier protein]. Reaction R09725. No gene is listed for this step.

[Heme biosynthesis, bacteria, glutamyl-tRNA => coproporphyrin III => heme (module M00926, partly present)]
Step 1: L-Glutamyl-tRNA(Glu) <=> (S)-4-Amino-5-oxopentanoate. Reaction R04109 (L3404_00697), as in step 2 of module M00121.
Step 2: (S)-4-Amino-5-oxopentanoate <=> 5-Aminolevulinate. Reaction R02272 (L3404_00213), as in step 3 of module M00121.
Step 3: 5-Aminolevulinate <=> Porphobilinogen. Reaction R00036 (L3404_00665), as in step 4 of module M00121.
Step 4: Porphobilinogen <=> Hydroxymethylbilane. Reaction R00084 (L3404_00304), as in step 5 of module M00121.
Step 5: Hydroxymethylbilane <=> Uroporphyrinogen III. Reaction R03165 (L3404_00452), as in step 6 of module M00121.
Step 6: Uroporphyrinogen III <=> Coproporphyrinogen III. Reaction R03197 (L3404_00791), as in step 7 of module M00121.
Step 7: Coproporphyrinogen III <=> Coproporphyrin III. Coproporphyrinogen III + 3 Oxygen <=> Coproporphyrin III + 3 Hydrogen peroxide (R04178, EC 1.3.3.15). Catalysed by protoporphyrinogen/coproporphyrinogen III oxidase: L3404_00789.
Step 8: Coproporphyrin III <=> Fe-coproporphyrin III. Fe-coproporphyrin III + 2 H+ <=> Coproporphyrin III + Fe2+ (R11329, EC 4.99.1.9). Catalysed by protoporphyrin/coproporphyrin ferrochelatase: L3404_00510.
Step 9: Fe-coproporphyrin III <=> Heme. Reaction R11522. No gene is listed for this step.

[Lysine biosynthesis, DAP aminotransferase pathway, aspartate => lysine (module M00527, partly present)]
Step 1: L-Aspartate <=> 4-Phospho-L-aspartate. ATP + L-Aspartate <=> ADP + 4-Phospho-L-aspartate (R00480, EC 2.7.2.4). Catalysed by aspartate kinase: L3404_00376.
Step 2: 4-Phospho-L-aspartate <=> L-Aspartate 4-semialdehyde. L-Aspartate 4-semialdehyde + Orthophosphate + NADP+ <=> 4-Phospho-L-aspartate + NADPH + H+ (R02291, EC 1.2.1.11). Catalysed by aspartate-semialdehyde dehydrogenase: L3404_00377.
Step 3: L-Aspartate 4-semialdehyde <=> (2S,4S)-4-Hydroxy-2,3,4,5-tetrahydrodipicolinate. L-Aspartate 4-semialdehyde + Pyruvate <=> (2S,4S)-4-Hydroxy-2,3,4,5-tetrahydrodipicolinate + H2O (R10147, EC 4.3.3.7). Catalysed by 4-hydroxy-tetrahydrodipicolinate synthase: L3404_00375.
Step 4: (2S,4S)-4-Hydroxy-2,3,4,5-tetrahydrodipicolinate <=> 2,3,4,5-Tetrahydrodipicolinate. 2,3,4,5-Tetrahydrodipicolinate + NAD+ + H2O <=> (2S,4S)-4-Hydroxy-2,3,4,5-tetrahydrodipicolinate + NADH + H+ (R04198, EC 1.17.1.8). Catalysed by 4-hydroxy-tetrahydrodipicolinate reductase: L3404_00378. Alternatively: 2,3,4,5-Tetrahydrodipicolinate + NADP+ + H2O <=> (2S,4S)-4-Hydroxy-2,3,4,5-tetrahydrodipicolinate + NADPH + H+ (R04199, EC 1.17.1.8). Catalysed by 4-hydroxy-tetrahydrodipicolinate reductase: L3404_00378.
Step 5: 2,3,4,5-Tetrahydrodipicolinate <=> LL-2,6-Diaminoheptanedioate. LL-2,6-Diaminoheptanedioate + 2-Oxoglutarate <=> 2,3,4,5-Tetrahydrodipicolinate + L-Glutamate + H2O (R07613, EC 2.6.1.83). Catalysed by LL-diaminopimelate aminotransferase: L3404_00405.
Step 6: LL-2,6-Diaminoheptanedioate <=> meso-2,6-Diaminoheptanedioate (R02735, EC 5.1.1.7). Catalysed by diaminopimelate epimerase: L3404_00449.
Step 7: meso-2,6-Diaminoheptanedioate <=> L-Lysine. Reaction R00451. No gene is listed for this step.

[KDO2-lipid A biosynthesis, Raetz pathway, LpxL-LpxM type (module M00060, partly present)]
Step 1: UDP-N-acetyl-alpha-D-glucosamine <=> UDP-3-O-(3-hydroxytetradecanoyl)-N-acetylglucosamine. (3R)-3-Hydroxytetradecanoyl-[acyl-carrier protein] + UDP-N-acetyl-alpha-D-glucosamine <=> Acyl-carrier protein + UDP-3-O-(3-hydroxytetradecanoyl)-N-acetylglucosamine (R04567, EC 2.3.1.129). Catalysed by UDP-N-acetylglucosamine acyltransferase: L3404_00558.
Step 2: UDP-3-O-(3-hydroxytetradecanoyl)-N-acetylglucosamine <=> UDP-3-O-(3-hydroxytetradecanoyl)-D-glucosamine. UDP-3-O-(3-hydroxytetradecanoyl)-N-acetylglucosamine + H2O <=> UDP-3-O-(3-hydroxytetradecanoyl)-D-glucosamine + Acetate (R04587, EC 3.5.1.108). Catalysed by UDP-3-O-[3-hydroxymyristoyl] N-acetylglucosamine deacetylase: L3404_00560.
Step 3: UDP-3-O-(3-hydroxytetradecanoyl)-D-glucosamine <=> UDP-2,3-bis(3-hydroxytetradecanoyl)glucosamine. UDP-3-O-(3-hydroxytetradecanoyl)-D-glucosamine + (3R)-3-Hydroxytetradecanoyl-[acyl-carrier protein] <=> UDP-2,3-bis(3-hydroxytetradecanoyl)glucosamine + Acyl-carrier protein (R04550, EC 2.3.1.191). Catalysed by UDP-3-O-[3-hydroxymyristoyl] glucosamine N-acyltransferase: L3404_00248.
Step 4: UDP-2,3-bis(3-hydroxytetradecanoyl)glucosamine <=> Lipid X. Reaction R04549. No gene is listed for this step.
Step 5: UDP-2,3-bis(3-hydroxytetradecanoyl)glucosamine + Lipid X <=> Lipid A disaccharide. UDP-2,3-bis(3-hydroxytetradecanoyl)glucosamine + Lipid X <=> UDP + Lipid A disaccharide (R04606, EC 2.4.1.182). Catalysed by lipid-A-disaccharide synthase: L3404_00426.
Step 6: Lipid A disaccharide <=> 2,3,2'3'-Tetrakis(3-hydroxytetradecanoyl)-D-glucosaminyl-1,6-beta-D-glucosamine 1,4'-bisphosphate. ATP + Lipid A disaccharide <=> ADP + 2,3,2'3'-Tetrakis(3-hydroxytetradecanoyl)-D-glucosaminyl-1,6-beta-D-glucosamine 1,4'-bisphosphate (R04657, EC 2.7.1.130). Catalysed by tetraacyldisaccharide 4'-kinase: L3404_00417.
Step 7: 2,3,2'3'-Tetrakis(3-hydroxytetradecanoyl)-D-glucosaminyl-1,6-beta-D-glucosamine 1,4'-bisphosphate <=> 3-Deoxy-D-manno-octulosonyl-lipid IV(A). 2,3,2'3'-Tetrakis(3-hydroxytetradecanoyl)-D-glucosaminyl-1,6-beta-D-glucosamine 1,4'-bisphosphate + CMP-3-deoxy-D-manno-octulosonate <=> 3-Deoxy-D-manno-octulosonyl-lipid IV(A) + CMP (R04658, EC 2.4.99.12). Catalysed by 3-deoxy-D-manno-octulosonic-acid transferase: L3404_00211.
Step 8: 3-Deoxy-D-manno-octulosonyl-lipid IV(A) <=> KDO2-lipid IVA. 3-Deoxy-D-manno-octulosonyl-lipid IV(A) + CMP-3-deoxy-D-manno-octulosonate <=> KDO2-lipid IVA + CMP (R05074, EC 2.4.99.13). Catalysed by 3-deoxy-D-manno-octulosonic-acid transferase: L3404_00211.
Step 9: KDO2-lipid IVA <=> Lauroyl-KDO2-lipid IV(A). Reaction R05146. No gene is listed for this step.
Step 10: Lauroyl-KDO2-lipid IV(A) <=> KDO2-lipid A. Reaction R05075. No gene is listed for this step.

[Gluconeogenesis, oxaloacetate => fructose-6P (module M00003, partly present)]
Step 1: Oxaloacetate <=> Phosphoenolpyruvate. GTP + Oxaloacetate <=> GDP + Phosphoenolpyruvate + CO2 (R00431, EC 4.1.1.32). Catalysed by phosphoenolpyruvate carboxykinase (GTP): L3404_00750. Alternatively: ITP + Oxaloacetate <=> IDP + Phosphoenolpyruvate + CO2 (R00726, EC 4.1.1.32). Catalysed by phosphoenolpyruvate carboxykinase (GTP): L3404_00750.
Step 2: Phosphoenolpyruvate <=> 2-Phospho-D-glycerate. Reaction R00658 (L3404_00615), as in step 5 of module M00002.
Step 3: 2-Phospho-D-glycerate <=> 3-Phospho-D-glycerate. Reaction R01518 (L3404_00762), as in step 4 of module M00002.
Step 4: 3-Phospho-D-glycerate <=> 3-Phospho-D-glyceroyl phosphate. Reaction R01512 (L3404_00732), as in step 3 of module M00002.
Step 5: 3-Phospho-D-glyceroyl phosphate <=> D-Glyceraldehyde 3-phosphate. Reaction R01061 or R01063. No gene is listed for this step.
Step 6: D-Glyceraldehyde 3-phosphate <=> Glycerone phosphate. Reaction R01015 (L3404_00338), as in step 1 of module M00002.
Step 7: Glycerone phosphate + D-Glyceraldehyde 3-phosphate <=> D-Fructose 1,6-bisphosphate. Reaction R01068 (L3404_00218), as in step 4 of module M00001.
Step 8: D-Fructose 1,6-bisphosphate <=> D-Fructose 6-phosphate. Reaction R00762. No gene is listed for this step.

[UDP-MurNAc biosynthesis, Fru-6P => UDP-MurNAc (module M00995, partly present)]
Step 1: D-Fructose 6-phosphate <=> D-Glucosamine 6-phosphate. Reaction R00768 (L3404_00867), as in step 1 of module M00909.
Step 2: D-Glucosamine 6-phosphate <=> alpha-D-Glucosamine 1-phosphate. Reaction R02060 (L3404_00866), as in step 2 of module M00909.
Step 3: alpha-D-Glucosamine 1-phosphate <=> N-Acetyl-alpha-D-glucosamine 1-phosphate. Reaction R05332 (L3404_00660), as in step 3 of module M00909.
Step 4: N-Acetyl-alpha-D-glucosamine 1-phosphate <=> UDP-N-acetyl-alpha-D-glucosamine. Reaction R00416 (L3404_00755), as in step 4 of module M00909.
Step 5: UDP-N-acetyl-alpha-D-glucosamine <=> UDP-N-acetyl-3-(1-carboxyvinyl)-D-glucosamine. Phosphoenolpyruvate + UDP-N-acetyl-alpha-D-glucosamine <=> UDP-N-acetyl-3-(1-carboxyvinyl)-D-glucosamine + Orthophosphate (R00660, EC 2.5.1.7). Catalysed by UDP-N-acetylglucosamine 1-carboxyvinyltransferase: L3404_00475.
Step 6: UDP-N-acetyl-3-(1-carboxyvinyl)-D-glucosamine <=> UDP-N-acetylmuramate. UDP-N-acetylmuramate + NAD+ <=> UDP-N-acetyl-3-(1-carboxyvinyl)-D-glucosamine + NADH + H+ (R03191, EC 1.3.1.98). Catalysed by UDP-N-acetylmuramate dehydrogenase: L3404_00883. Alternatively: UDP-N-acetylmuramate + NADP+ <=> UDP-N-acetyl-3-(1-carboxyvinyl)-D-glucosamine + NADPH + H+ (R03192, EC 1.3.1.98). Catalysed by UDP-N-acetylmuramate dehydrogenase: L3404_00883.

[Pyrimidine deoxyribonucleotide biosynthesis, UDP => dTTP (module M00938, partly present)]
Step 1: UDP <=> dUDP. Reaction R02018 (L3404_00879, L3404_00880), as in step 7 of module M00053.
Step 2: dUDP <=> dUTP. Reaction R02331 (L3404_00526), as in step 8 of module M00053.
Step 3: dUTP <=> dUMP. dUTP + H2O <=> dUMP + Diphosphate (R02100, EC 3.6.1.23). Catalysed by dUTP diphosphatase: L3404_00297.
Step 4: dUMP <=> dTMP. Reaction R02101 or R06613. No gene is listed for this step.
Step 5: dTMP <=> dTDP. ATP + dTMP <=> ADP + dTDP (R02094, EC 2.7.4.9). Catalysed by dTMP kinase: L3404_00189.
Step 6: dTDP <=> dTTP. ATP + dTDP <=> ADP + dTTP (R02093, EC 2.7.4.6). Catalysed by nucleoside-diphosphate kinase: L3404_00526.

[Adenine ribonucleotide degradation, AMP => Urate (module M00958, partly present)]
Step 1: AMP <=> IMP. Reaction R00181. No gene is listed for this step.
Step 2: IMP <=> Inosine. IMP + H2O <=> Inosine + Orthophosphate (R01126, EC 3.1.3.5). Catalysed by 5'/3'-nucleotidase: L3404_00221.
Step 3: From the substrate of step 1: AMP <=> Adenosine. AMP + H2O <=> Adenosine + Orthophosphate (R00183, EC 3.1.3.5). Catalysed by 5'/3'-nucleotidase: L3404_00221.
Step 4: Adenosine <=> Inosine. Adenosine + H2O <=> Inosine + Ammonia (R01560, EC 3.5.4.4). Catalysed by purine-nucleoside/S-methyl-5'-thioadenosine phosphorylase / adenosine deaminase: L3404_00058.
Step 5: Inosine <=> Hypoxanthine. Inosine + Orthophosphate <=> Hypoxanthine + alpha-D-Ribose 1-phosphate (R01863, EC 2.4.2.1). Catalysed by purine-nucleoside/S-methyl-5'-thioadenosine phosphorylase / adenosine deaminase: L3404_00058.
Step 6: Hypoxanthine <=> Xanthine. Reaction R01768 or R01769. No gene is listed for this step.
Step 7: Xanthine <=> Urate. Reaction R02103 or R02107. No gene is listed for this step.

[C10-C20 isoprenoid biosynthesis, bacteria (module M00364, partly present)]
Step 1: Dimethylallyl diphosphate + Isopentenyl diphosphate <=> Geranyl diphosphate. Dimethylallyl diphosphate + Isopentenyl diphosphate <=> Diphosphate + Geranyl diphosphate (R01658, EC 2.5.1.1). Catalysed by geranylgeranyl diphosphate synthase, type II: L3404_00659.
Step 2: Geranyl diphosphate + Isopentenyl diphosphate <=> trans,trans-Farnesyl diphosphate. Geranyl diphosphate + Isopentenyl diphosphate <=> Diphosphate + trans,trans-Farnesyl diphosphate (R02003, EC 2.5.1.10). Catalysed by geranylgeranyl diphosphate synthase, type II: L3404_00659.
Step 3: trans,trans-Farnesyl diphosphate + Isopentenyl diphosphate <=> Geranylgeranyl diphosphate. trans,trans-Farnesyl diphosphate + Isopentenyl diphosphate <=> Diphosphate + Geranylgeranyl diphosphate (R02061, EC 2.5.1.29). Catalysed by geranylgeranyl diphosphate synthase, type II: L3404_00659.

[CMP-KDO biosynthesis, ribulose-5P => CMP-KDO (module M00063, partly present)]
Step 1: D-Ribulose 5-phosphate <=> D-Arabinose 5-phosphate. D-Arabinose 5-phosphate <=> D-Ribulose 5-phosphate (R01530, EC 5.3.1.13). Catalysed by arabinose-5-phosphate isomerase: L3404_00414.
Step 2: D-Arabinose 5-phosphate <=> 3-Deoxy-D-manno-octulosonate 8-phosphate. 3-Deoxy-D-manno-octulosonate 8-phosphate + Orthophosphate <=> Phosphoenolpyruvate + D-Arabinose 5-phosphate + H2O (R03254, EC 2.5.1.55). Catalysed by 2-dehydro-3-deoxyphosphooctonate aldolase (KDO 8-P synthase): L3404_00689.
Step 3: 3-Deoxy-D-manno-octulosonate 8-phosphate <=> 3-Deoxy-D-manno-octulosonate. Reaction R03350. No gene is listed for this step.
Step 4: 3-Deoxy-D-manno-octulosonate <=> CMP-3-deoxy-D-manno-octulosonate. CTP + 3-Deoxy-D-manno-octulosonate <=> Diphosphate + CMP-3-deoxy-D-manno-octulosonate (R03351, EC 2.7.7.38). Catalysed by 3-deoxy-manno-octulosonate cytidylyltransferase (CMP-KDO synthetase): L3404_00183.

[C1-unit interconversion, prokaryotes (module M00140, partly present)]
Step 1: Tetrahydrofolate <=> 5,10-Methylenetetrahydrofolate. 5,10-Methylenetetrahydrofolate + Glycine + H2O <=> Tetrahydrofolate + L-Serine (R00945, EC 2.1.2.1). Catalysed by glycine hydroxymethyltransferase: L3404_00451.
Step 2: 5,10-Methylenetetrahydrofolate <=> 5,10-Methenyltetrahydrofolate. 5,10-Methylenetetrahydrofolate + NADP+ <=> 5,10-Methenyltetrahydrofolate + NADPH (R01220, EC 1.5.1.5). Catalysed by methylenetetrahydrofolate dehydrogenase (NADP+) / methenyltetrahydrofolate cyclohydrolase: L3404_00081.
Step 3: 5,10-Methenyltetrahydrofolate <=> 10-Formyltetrahydrofolate. 5,10-Methenyltetrahydrofolate + H2O <=> 10-Formyltetrahydrofolate + H+ (R01655, EC 3.5.4.9). Catalysed by methylenetetrahydrofolate dehydrogenase (NADP+) / methenyltetrahydrofolate cyclohydrolase: L3404_00081.
Step 4: 10-Formyltetrahydrofolate <=> Tetrahydrofolate. Reaction R00943. No gene is listed for this step.

[Adenine ribonucleotide biosynthesis, IMP => ADP,ATP (module M00049, partly present)]
Step 1: IMP <=> N6-(1,2-Dicarboxyethyl)-AMP. Reaction R01135. No gene is listed for this step.
Step 2: N6-(1,2-Dicarboxyethyl)-AMP <=> AMP. Reaction R01083. No gene is listed for this step.
Step 3: AMP <=> ADP. ATP + AMP <=> 2 ADP (R00127, EC 2.7.4.3). Catalysed by adenylate kinase: L3404_00130.
Step 4: ADP <=> ATP. ATP + NDP <=> ADP + Nucleoside triphosphate (R00331, EC 2.7.4.6). Catalysed by nucleoside-diphosphate kinase: L3404_00526.

[Guanine ribonucleotide biosynthesis, IMP => GDP,GTP (module M00050, partly present)]
Step 1: IMP <=> Xanthosine 5'-phosphate. Reaction R01130. No gene is listed for this step.
Step 2: Xanthosine 5'-phosphate <=> GMP. Reaction R01230 or R01231. No gene is listed for this step.
Step 3: GMP <=> GDP. ATP + GMP <=> ADP + GDP (R00332, EC 2.7.4.8). Catalysed by guanylate kinase: L3404_00032.
Step 4: GDP <=> GTP. ATP + GDP <=> ADP + GTP (R00330, EC 2.7.4.6). Catalysed by nucleoside-diphosphate kinase: L3404_00526.

[Triacylglycerol biosynthesis (module M00089, partly present)]
Step 1: sn-Glycerol 3-phosphate <=> 1-Acyl-sn-glycerol 3-phosphate. sn-Glycerol 3-phosphate + Acyl-CoA <=> 1-Acyl-sn-glycerol 3-phosphate + CoA (R00851, EC 2.3.1.15). Catalysed by glycerol-3-phosphate O-acyltransferase: L3404_00856.
Step 2: 1-Acyl-sn-glycerol 3-phosphate <=> Phosphatidate. Phosphatidate + CoA <=> 1-Acyl-sn-glycerol 3-phosphate + Acyl-CoA (R02241, EC 2.3.1.51). Catalysed by 1-acyl-sn-glycerol-3-phosphate acyltransferase: L3404_00473, L3404_00823.
Step 3: Phosphatidate <=> 1,2-Diacyl-sn-glycerol. Reaction R02239. No gene is listed for this step.
Step 4: 1,2-Diacyl-sn-glycerol <=> Triacylglycerol. Reaction R02251. No gene is listed for this step.

[Lipoic acid biosynthesis, plants and bacteria, octanoyl-ACP => dihydrolipoyl-E2/H (module M00881, partly present)]
Step 1: Octanoyl-[acp] <=> [Lipoyl-carrier protein E2]-N6-octanoyl-L-lysine. Reaction R12427. No gene is listed for this step.
Step 2: [Lipoyl-carrier protein E2]-N6-octanoyl-L-lysine <=> Enzyme N6-(dihydrolipoyl)lysine. [Lipoyl-carrier protein E2]-N6-octanoyl-L-lysine + [Fe-S] cluster scaffold protein carrying a [4Fe-4S]2+ cluster + 2 S-Adenosyl-L-methionine + 2 Reduced [2Fe-2S] ferredoxin + 8 H+ <=> Enzyme N6-(dihydrolipoyl)lysine + [Fe-S] cluster scaffold protein + 2 Hydrogen sulfide + 4 Fe2+ + 2 L-Methionine + 2 5'-Deoxyadenosine + 2 Oxidized [2Fe-2S] ferredoxin (R12423, EC 2.8.1.8). Catalysed by lipoyl synthase: L3404_00586.
Step 3: From the substrate of step 1: Octanoyl-[acp] <=> [Glycine cleavage system H]-N6-octanoyl-L-lysine. Reaction R12428. No gene is listed for this step.
Step 4: [Glycine cleavage system H]-N6-octanoyl-L-lysine <=> Dihydrolipoylprotein. [Glycine cleavage system H]-N6-octanoyl-L-lysine + [Fe-S] cluster scaffold protein carrying a [4Fe-4S]2+ cluster + 2 S-Adenosyl-L-methionine + 2 Reduced [2Fe-2S] ferredoxin + 8 H+ <=> Dihydrolipoylprotein + [Fe-S] cluster scaffold protein + 2 Hydrogen sulfide + 4 Fe2+ + 2 L-Methionine + 2 5'-Deoxyadenosine + 2 Oxidized [2Fe-2S] ferredoxin (R12424, EC 2.8.1.8). Catalysed by lipoyl synthase: L3404_00586.

[Guanine ribonucleotide degradation, GMP => Urate (module M00959, partly present)]
Step 1: GMP <=> Guanosine. GMP + H2O <=> Guanosine + Orthophosphate (R01227, EC 3.1.3.5). Catalysed by 5'/3'-nucleotidase: L3404_00221.
Step 2: Guanosine <=> Guanine. Guanosine + Orthophosphate <=> Guanine + alpha-D-Ribose 1-phosphate (R02147, EC 2.4.2.1). Catalysed by purine-nucleoside/S-methyl-5'-thioadenosine phosphorylase / adenosine deaminase: L3404_00058.
Step 3: Guanine <=> Xanthine. Reaction R01676. No gene is listed for this step.
Step 4: Xanthine <=> Urate. Reaction R02103 or R02107. No gene is listed for this step.

[Further reactions]
D-Erythrose 4-phosphate + Glycerone phosphate <=> Sedoheptulose 1,7-bisphosphate. Sedoheptulose 1,7-bisphosphate <=> Glycerone phosphate + D-Erythrose 4-phosphate (R01829, EC 4.1.2.13). Catalysed by fructose-bisphosphate aldolase, class I: L3404_00218.
5'-Methylthioadenosine <=> S-Methyl-5-thio-D-ribose 1-phosphate. 5'-Methylthioadenosine + Orthophosphate <=> Adenine + S-Methyl-5-thio-D-ribose 1-phosphate (R01402, EC 2.4.2.28). Catalysed by purine-nucleoside/S-methyl-5'-thioadenosine phosphorylase / adenosine deaminase: L3404_00058.
trans-Anhydromevalonate 5-phosphate <=> Isopentenyl phosphate. trans-Anhydromevalonate 5-phosphate <=> Isopentenyl phosphate + CO2 (R12895, EC 4.1.1.126). Catalysed by flavin prenyltransferase: L3404_00223.
Glycine <=> Ammonia. Glycine + Tetrahydrofolate + NAD+ <=> 5,10-Methylenetetrahydrofolate + Ammonia + CO2 + NADH + H+ (R01221, EC 1.4.1.27). Catalysed by dihydrolipoyl dehydrogenase: L3404_00585; glycine cleavage system H protein: L3404_00287.
Demethylmenaquinol <=> Menaquinol. Demethylmenaquinol + S-Adenosyl-L-methionine <=> Menaquinol + S-Adenosyl-L-homocysteine (R09736, EC 2.1.1.163). Catalysed by demethylmenaquinone methyltransferase / 2-methoxy-6-polyprenyl-1,4-benzoquinol methylase: L3404_00447.
4-Hydroxybenzoate + all-trans-Polyprenyl diphosphate <=> 4-Hydroxy-3-polyprenylbenzoate. all-trans-Polyprenyl diphosphate + 4-Hydroxybenzoate <=> 4-Hydroxy-3-polyprenylbenzoate + Diphosphate (R05000, EC 2.5.1.39). Catalysed by 4-hydroxybenzoate polyprenyltransferase: L3404_00222.
4-Hydroxy-3-polyprenylbenzoate <=> 2-Polyprenylphenol. 2-Polyprenylphenol + CO2 <=> 4-Hydroxy-3-polyprenylbenzoate (R04985, EC 4.1.1.98). Catalysed by flavin prenyltransferase: L3404_00223.
2-Methoxy-6-all-trans-polyprenyl-1,4-benzoquinol <=> 5-Methoxy-2-methyl-3-(all-trans-polyprenyl)benzene-1,4-diol. S-Adenosyl-L-methionine + 2-Methoxy-6-all-trans-polyprenyl-1,4-benzoquinol <=> S-Adenosyl-L-homocysteine + 5-Methoxy-2-methyl-3-(all-trans-polyprenyl)benzene-1,4-diol (R09737, EC 2.1.1.201). Catalysed by demethylmenaquinone methyltransferase / 2-methoxy-6-polyprenyl-1,4-benzoquinol methylase: L3404_00447.
4-Methyl-2-oxopentanoate + Thiamin diphosphate <=> 3-Methyl-1-hydroxybutyl-ThPP + CO2 (R07601, EC 1.2.4.4). Catalysed by 2-oxoisovalerate dehydrogenase E1 component: L3404_00352.
3-Methyl-1-hydroxybutyl-ThPP + Enzyme N6-(lipoyl)lysine <=> [Dihydrolipoyllysine-residue (2-methylpropanoyl)transferase] S-(3-methylbutanoyl)dihydrolipoyllysine + Thiamin diphosphate (R07602, EC 1.2.4.4). Catalysed by 2-oxoisovalerate dehydrogenase E1 component: L3404_00352.
D-Mannose 6-phosphate <=> D-Mannose 1-phosphate (R01818, EC 5.4.2.8). Catalysed by phosphomannomutase: L3404_00300.
Oxaloacetate <=> L-Aspartate. L-Aspartate + 2-Oxoglutarate <=> Oxaloacetate + L-Glutamate (R00355, EC 2.6.1.1). Catalysed by aspartate aminotransferase: L3404_00670.
